Two-component system - Buchnera aphidicola Tuc7 (Acyrthosiphon pisum)
KEGG pathway bau02020
Organism: Buchnera aphidicola Tuc7 (Acyrthosiphon pisum) (Prokaryotes > Bacteria > Enterobacteria > Buchnera)
Derived from the reference map by orthology, which does not show that the pathway is active here.
Class: Environmental Information Processing > Signal transduction

## Genes
  yedA (BUAPTUC7_278): hypothetical protein [K07790]
  ompF (BUAPTUC7_353): OmpF-like porin [K09476]
  htrA (BUAPTUC7_225): protease Do precursor [K04771; EC 3.4.21.107]
  dnaA (BUAPTUC7_012): chromosomal replication initiator protein DnaA [K02313]
  csrA (BUAPTUC7_398): carbon storage regulator [K03563]
